Pathway: Glycolysis / Gluconeogenesis - Methylosinus sp. 3S-1
KEGG pathway myss00010
Organism: Methylosinus sp. 3S-1 (Prokaryotes > Bacteria > Alphaproteobacteria > Methylosinus)
Derived from the reference map by orthology, which does not show that the pathway is active here.
Only part of this genome's gene assignments is listed here.
Class: Metabolism > Carbohydrate metabolism

Glycolysis is the process of converting glucose into pyruvate and generating small amounts of ATP (energy) and NADH (reducing power). It is a central pathway that produces important precursor metabolites: six-carbon compounds of glucose-6P and fructose-6P and three-carbon compounds of glycerone-P, glyceraldehyde-3P, glycerate-3P, phosphoenolpyruvate, and pyruvate. Acetyl-CoA, another important precursor metabolite, is produced by oxidative decarboxylation of pyruvate. When the enzyme genes of this pathway are examined in completely sequenced genomes, the reaction steps of three-carbon compounds from glycerone-P to pyruvate form a conserved core module, which is found in almost all organisms and which sometimes contains operon structures in bacterial genomes. Gluconeogenesis is a synthesis pathway of glucose from noncarbohydrate precursors. It is essentially a reversal of glycolysis with minor variations of alternative paths.

Reactions:
- Glycerone phosphate <=> D-Glyceraldehyde 3-phosphate. D-Glyceraldehyde 3-phosphate <=> Glycerone phosphate (R01015, EC 5.3.1.1). Catalysed by triosephosphate isomerase (TIM): tpiA (Ms3S1_02690).
- D-Glyceraldehyde 3-phosphate <=> 3-Phospho-D-glyceroyl phosphate. D-Glyceraldehyde 3-phosphate + Orthophosphate + NAD+ <=> 3-Phospho-D-glyceroyl phosphate + NADH + H+ (R01061, EC 1.2.1.12). Catalysed by glyceraldehyde 3-phosphate dehydrogenase (phosphorylating): gap (Ms3S1_23430).
- Enzyme N6-(dihydrolipoyl)lysine <=> Enzyme N6-(lipoyl)lysine. Enzyme N6-(dihydrolipoyl)lysine + NAD+ <=> Enzyme N6-(lipoyl)lysine + NADH + H+ (R07618, EC 1.8.1.4). Catalysed by dihydrolipoyl dehydrogenase: lpdA_1 (Ms3S1_13670), lpdA_2 (Ms3S1_23900).
- Pyruvate <=> Phosphoenolpyruvate. ATP + Pyruvate + Orthophosphate <=> AMP + Phosphoenolpyruvate + Diphosphate (R00206, EC 2.7.9.1). Catalysed by pyruvate, orthophosphate dikinase: ppdK (Ms3S1_08960).
- Acetate => Acetyl-CoA. ATP + Acetate + CoA <=> AMP + Diphosphate + Acetyl-CoA (R00235, EC 6.2.1.1). Catalysed by acetyl-CoA synthetase: acs (Ms3S1_27270).
